Threonine and Lysine Metabolism in Achromobacter xylosoxidans
Subsystem of Achromobacter xylosoxidans DC32_G1318 (cristalzucsd/Achromobacter_xylosoxidans), a genome-scale metabolic model of Achromobacter xylosoxidans. It holds 19 reactions and 23 genes.
The model file names no subsystems; reactions are grouped by the subsystem or pathway that their identifiers have in BiGG, VMH, KEGG or MetaCyc, so a group may be only a fragment of its pathway.

1. Succinyl-diaminopimelate desuccinylase (SDPDS), EC 3.5.1.18
   N-Succinyl-LL-2,6-diaminoheptanedioate + H2O → LL-2,6-Diaminoheptanedioate + Succinate  (cytoplasm)
   Genes: fig|85698.284.peg.3279

2. Diaminopimelate epimerase (DAPE), EC 5.1.1.7
   LL-2,6-Diaminoheptanedioate ⇌ Meso-2,6-Diaminoheptanedioate  (cytoplasm)
   Genes: fig|85698.284.peg.228

3. Diaminopimelate decarboxylase (DAPDC), EC 4.1.1.20
   H+ + Meso-2,6-Diaminoheptanedioate → L-Lysine + CO2  (cytoplasm)
   Genes: fig|85698.284.peg.3359 or fig|85698.284.peg.116

4. Lysine decarboxylase (LYSDC), EC 4.1.1.18
   H+ + L-Lysine → 1,5-Diaminopentane + CO2  (cytoplasm)
   Genes: fig|85698.284.peg.708

5. Lysine 2,3-aminomutase (LYSAM), EC 5.4.3.2
   L-Lysine ⇌ (3S)-3,6-Diaminohexanoate  (cytoplasm)
   Genes: fig|85698.284.peg.2686

6. Homoserine kinase (HSK), EC 2.7.1.39
   L-Homoserine + ATP → H+ + ADP + O-Phospho-L-homoserine  (cytoplasm)
   Genes: fig|85698.284.peg.1566

7. Threonine synthase (THRS), EC 4.2.3.1
   H2O + O-Phospho-L-homoserine → L-Threonine + Phosphate  (cytoplasm)
   Genes: fig|85698.284.peg.4276

8. Threonine aldolase (THRA), EC 4.1.2.5, 4.1.2.48
   L-Threonine → Glycine + Acetaldehyde  (cytoplasm)
   Genes: fig|85698.284.peg.6043 or fig|85698.284.peg.1731 or fig|85698.284.peg.4572

9. Aspartate kinase (ASPK), EC 2.7.2.4
   L-Aspartate + ATP ⇌ ADP + 4-Phospho-L-aspartate  (cytoplasm)
   Genes: fig|85698.284.peg.3880

10. Aspartate-semialdehyde dehydrogenase (ASAD), EC 1.2.1.11
   L-Aspartate 4-semialdehyde + Phosphate + NADP+ ⇌ H+ + NADPH + 4-Phospho-L-aspartate  (cytoplasm)
   Genes: fig|85698.284.peg.1593

11. Homoserine dehydrogenase (NADPH) (HSDy), EC 1.1.1.3
   L-Homoserine + NADP+ ⇌ H+ + L-Aspartate 4-semialdehyde + NADPH  (cytoplasm)
   Genes: fig|85698.284.peg.4277 or fig|85698.284.peg.507

12. Dihydrodipicolinate synthase (DHDPS)
   L-Aspartate 4-semialdehyde + Pyruvate → H+ + 2 H2O + 2,3-Dihydrodipicolinate  (cytoplasm)
   Genes: fig|85698.284.peg.3939

13. Dihydrodipicolinate reductase (NADPH) (DHDPRy), EC 1.3.1.26
   H+ + NADPH + 2,3-Dihydrodipicolinate → NADP+ + 2,3,4,5-Tetrahydrodipicolinate  (cytoplasm)
   Genes: fig|85698.284.peg.4869

14. Tetrahydrodipicolinate succinylase (THDPS), EC 2.3.1.117
   H2O + 2,3,4,5-Tetrahydrodipicolinate + Succinyl-CoA → N-Succinyl-2-L-amino-6-oxoheptanedioate + CoA  (cytoplasm)
   Genes: fig|85698.284.peg.1727 or fig|85698.284.peg.3278

15. Succinyldiaminopimelate transaminase (SDPTA), EC 2.6.1.17
   2-Oxoglutarate + N-Succinyl-LL-2,6-diaminoheptanedioate ⇌ L-Glutamate + N-Succinyl-2-L-amino-6-oxoheptanedioate  (cytoplasm)
   Genes: fig|85698.284.peg.3277

16. L-allo-Threonine Aldolase (THRA2)
   L-Allo-threonine → Glycine + Acetaldehyde  (cytoplasm)
   Genes: fig|85698.284.peg.5416 or fig|85698.284.peg.4572

17. L-allo-threonine dehydrogenase (ATHRDHr), EC 1.1.1.381
   NADP+ + L-Allo-threonine ⇌ H+ + L-2-Amino-3-oxobutanoate + NADPH  (cytoplasm)
   Genes: fig|85698.284.peg.1729

18. L-2-amino-3-oxobutanoate decarboxylation (spontaneous) (AOBUTDs), EC 1.1.1.381
   H+ + L-2-Amino-3-oxobutanoate → Aminoacetone + CO2  (cytoplasm)
   Genes: none (spontaneous)

19. Aminopropanol dehydrogenase reversible (APPLDHr), EC 2.3.1.37, 1.1.1.75
   H+ + Aminoacetone + NADH ⇌ NAD+ + 1-Aminopropan-2-ol  (cytoplasm)
   Genes: fig|85698.284.peg.3750

Genes: fig|85698.284.peg.3279, fig|85698.284.peg.228, fig|85698.284.peg.4869, fig|85698.284.peg.1566, fig|85698.284.peg.4276, fig|85698.284.peg.3939, fig|85698.284.peg.3880, fig|85698.284.peg.1593, fig|85698.284.peg.3359, fig|85698.284.peg.116, fig|85698.284.peg.4277, fig|85698.284.peg.507, fig|85698.284.peg.708, fig|85698.284.peg.1727, fig|85698.284.peg.3278, fig|85698.284.peg.5416, fig|85698.284.peg.4572, fig|85698.284.peg.6043, fig|85698.284.peg.1731, fig|85698.284.peg.3750, fig|85698.284.peg.1729, fig|85698.284.peg.3277, fig|85698.284.peg.2686